AGORA2 Streptococcus agalactiae MRI Z1 212: Transport, extracellular (part 2 of 3)
Organism: Streptococcus agalactiae MRI Z1 212
475 reactions and 125 genes.

- Diclofenac [cytosol] -> Diclofenac [extracellular space]. beta-glucuronidase reaction product export Diclofenac, no gene assigned.
- Di-N-Desethylamiodarone Glucuronide Conjugate (DDEA_Glc) [extracellular space] -> Di-N-Desethylamiodarone Glucuronide Conjugate (DDEA_Glc) [cytosol]. transport of D-Glucuronate Di-N-Desethylamiodarone Glucuronide Conjugate (DDEA_Glc), encoded by 1154875.3.688_58.peg.
- Di-N-Desethylamiodarone (DDEA) [cytosol] -> Di-N-Desethylamiodarone (DDEA) [extracellular space]. beta-glucuronidase reaction product export Di-N-Desethylamiodarone (DDEA), no gene assigned.
- Desmethylastemozole Glucuronide [extracellular space] -> Desmethylastemozole Glucuronide [cytosol]. transport of D-Glucuronate Desmethylastemozole Glucuronide, encoded by 1154875.3.688_58.peg.
- Desmethylastemizole [cytosol] -> Desmethylastemizole [extracellular space]. beta-glucuronidase reaction product export Desmethylastemizole, no gene assigned.
- ATP [cytosol] + Gemcitabine [extracellular space] + H2O [cytosol] -> ADP [cytosol] + Gemcitabine [cytosol] + H+ [cytosol] + phosphate [cytosol]. Gemcitabine (2,2-difluorodeoxycytidine) Purine nucleoside ABC transporter, encoded by 1154875.3.930_23.peg or 1154875.3.936_22.peg or 1154875.3.937_23.peg or 1154875.3.938_24.peg or 1154875.3.939_25.peg.
- 2,2-Difluorodeoxyuridine [cytosol] -> 2,2-Difluorodeoxyuridine [extracellular space]. 2,2-Difluorodeoxyuridine export, encoded by 1154875.3.930_23.peg or 1154875.3.936_22.peg or 1154875.3.937_23.peg or 1154875.3.938_24.peg or 1154875.3.939_25.peg.
- Digoxin 16-Glucuronide [extracellular space] -> Digoxin 16-Glucuronide [cytosol]. transport of D-Glucuronate Digoxin 16-Glucuronide, encoded by 1154875.3.688_58.peg.
- Digoxin [cytosol] -> Digoxin [extracellular space]. beta-glucuronidase reaction product export Digoxin, no gene assigned.
- Deleobuvir Glucuronide [extracellular space] -> Deleobuvir Glucuronide [cytosol]. transport of D-Glucuronate Deleobuvir Glucuronide, encoded by 1154875.3.688_58.peg.
- Deleobuvir [cytosol] -> Deleobuvir [extracellular space]. beta-glucuronidase reaction product export Deleobuvir, no gene assigned.
- 5-O-Desmethyl Donepezil [cytosol] -> 5-O-Desmethyl Donepezil [extracellular space]. beta-glucuronidase reaction product export 5-O-Desmethyl Donepezil, no gene assigned.
- 6-O-Desmethyldonepezil [cytosol] -> 6-O-Desmethyldonepezil [extracellular space]. beta-glucuronidase reaction product export 6-O-Desmethyldonepezil, no gene assigned.
- Donepezil Metabolite M11 [extracellular space] -> Donepezil Metabolite M11 [cytosol]. transport of D-Glucuronate Donepezil Metabolite M11, encoded by 1154875.3.688_58.peg.
- Donepezil Metabolite M12 [extracellular space] -> Donepezil Metabolite M12 [cytosol]. transport of D-Glucuronate Donepezil Metabolite M12, encoded by 1154875.3.688_58.peg.
- Donepezil Metabolite M13 [extracellular space] -> Donepezil Metabolite M13 [cytosol]. transport of D-Glucuronate Donepezil Metabolite M13, encoded by 1154875.3.688_58.peg.
- Donepezil Metabolite M14 [extracellular space] -> Donepezil Metabolite M14 [cytosol]. transport of D-Glucuronate Donepezil Metabolite M14, encoded by 1154875.3.688_58.peg.
- Donepezil Metabolite M9 [cytosol] -> Donepezil Metabolite M9 [extracellular space]. beta-glucuronidase reaction product export Donepezil Metabolite M9, no gene assigned.
- Etravarine Dihydroxylated Glucuronide [extracellular space] -> Etravarine Dihydroxylated Glucuronide [cytosol]. transport of D-Glucuronate Etravarine Dihydroxylated Glucuronide, encoded by 1154875.3.688_58.peg.
- Etravarine Dihydroxylated (M4, M5, M6) [cytosol] -> Etravarine Dihydroxylated (M4, M5, M6) [extracellular space]. beta-glucuronidase reaction product export Etravarine Dihydroxylated (M4  M5  M6), no gene assigned.
- Dihydroxyvoriconazole Glucuronide [extracellular space] -> Dihydroxyvoriconazole Glucuronide [cytosol]. transport of D-Glucuronate Dihydroxyvoriconazole Glucuronide, encoded by 1154875.3.688_58.peg.
- Dihydroxyvoriconazole [cytosol] -> Dihydroxyvoriconazole [extracellular space]. beta-glucuronidase reaction product export Dihydroxyvoriconazole, no gene assigned.
- ATP [cytosol] + 2-deoxy-D-ribose [extracellular space] + H2O [cytosol] -> ADP [cytosol] + 2-deoxy-D-ribose [cytosol] + H+ [cytosol] + phosphate [cytosol]. Deoxyribose transport via ABC system, encoded by SAG0160_RS111310 and SAG0160_RS111320 and SAG0160_RS111315 and SAG0160_RS111325.
- Dextrorphan O-Glucuronide [extracellular space] -> Dextrorphan O-Glucuronide [cytosol]. transport of D-Glucuronate Dextrorphan O-Glucuronide, encoded by 1154875.3.688_58.peg.
- Dextrorphan [cytosol] -> Dextrorphan [extracellular space]. beta-glucuronidase reaction product export Dextrorphan, no gene assigned.
- H+ [extracellular space] + D-lactate [extracellular space] <-> H+ [cytosol] + D-lactate [cytosol]. D-Lactate Transport via Proton Symport, no gene assigned.
- Efavirenz Glucuronide [extracellular space] -> Efavirenz Glucuronide [cytosol]. transport of D-Glucuronate Efavirenz Glucuronide, encoded by 1154875.3.688_58.peg.
- Efavirenz [cytosol] -> Efavirenz [extracellular space]. beta-glucuronidase reaction product export Efavirenz, no gene assigned.
- Eltrombopag Glucuronide (M2) [extracellular space] -> Eltrombopag Glucuronide (M2) [cytosol]. transport of D-Glucuronate Eltrombopag Glucuronide (M2), encoded by 1154875.3.688_58.peg.
- Eltrombopag M3 (Glucuronide Conjugate) [extracellular space] -> Eltrombopag M3 (Glucuronide Conjugate) [cytosol]. transport of D-Glucuronate Eltrombopag M3 (Glucuronide Conjugate), encoded by 1154875.3.688_58.peg.
- Eltrombopag M4 (Glucuronide Conjugate) [extracellular space] -> Eltrombopag M4 (Glucuronide Conjugate) [cytosol]. transport of D-Glucuronate Eltrombopag M4 (Glucuronide Conjugate), encoded by 1154875.3.688_58.peg.
- Eltrombopag [cytosol] -> Eltrombopag [extracellular space]. beta-glucuronidase reaction product export Eltrombopag, no gene assigned.
- Estradiol c [cytosol] -> Estradiol c [extracellular space]. beta-glucuronidase reaction product export estradiol, no gene assigned.
- 17beta-estradiol 3-glucosiduronic acid [extracellular space] -> 17beta-estradiol 3-glucosiduronic acid [cytosol]. Transport of estradiol-17-glucuronide, encoded by 1154875.3.688_58.peg.
- Estriol c [cytosol] -> Estriol c [extracellular space]. beta-glucuronidase reaction product export estriol, no gene assigned.
- Estrone cytosol [cytosol] -> Estrone cytosol [extracellular space]. beta-glucuronidase reaction product export estrone, no gene assigned.
- estrone 3-glucosiduronic acid [extracellular space] -> estrone 3-glucosiduronic acid [cytosol]. Transport of Estrone-3-glucuronide, encoded by 1154875.3.688_58.peg.
- Ethanol [extracellular space] + H+ [extracellular space] <-> Ethanol [cytosol] + H+ [cytosol]. ethanol reversible transport via proton symport, no gene assigned.
- Ezetimibe Glucuronide [extracellular space] -> Ezetimibe Glucuronide [cytosol]. transport of D-Glucuronate Ezetimibe Glucuronide, encoded by 1154875.3.688_58.peg.
- Ezetimibe [cytosol] -> Ezetimibe [extracellular space]. beta-glucuronidase reaction product export Ezetimibe, no gene assigned.
- ATP [cytosol] + Fe2+ [extracellular space] + H2O [cytosol] -> ADP [cytosol] + Fe2+ [cytosol] + H+ [cytosol] + phosphate [cytosol]. iron (II) transport via ABC system, no gene assigned.
- ATP [cytosol] + Fe3+ [extracellular space] + H2O [cytosol] -> ADP [cytosol] + Fe3+ [cytosol] + H+ [cytosol] + phosphate [cytosol]. iron (III) transport via ABC system (EC 3.6.3.30), no gene assigned.
- ATP [cytosol] + Ferrichrome [extracellular space] + H2O [cytosol] -> ADP [cytosol] + Ferrichrome [cytosol] + H+ [cytosol] + phosphate [cytosol]. Ferrichrome transport via ABC module, encoded by (unknown gene and SAG0160_RS116550 and unknown genes and (SAG0160_RS114475 or SAG0160_RS116540)).
- ATP [cytosol] + 2 Citrate [extracellular space] + Fe3+ [extracellular space] + H2O [cytosol] -> ADP [cytosol] + 2 Citrate [cytosol] + Fe3+ [cytosol] + H+ [cytosol] + phosphate [cytosol]. iron (III) dicitrate transport via ABC system, encoded by SAG0160_RS116535.
- ATP [cytosol] + Folate [cytosol] + H2O [cytosol] -> ADP [cytosol] + Folate [extracellular space] + H+ [cytosol] + phosphate [cytosol]. Folate Transport by ABCa11, encoded by 1154875.3.452_27.peg.
- Formate [extracellular space] <-> Formate [cytosol]. formate transport via diffusion, no gene assigned.
- D-Fructose [extracellular space] + Phosphoenolpyruvate [cytosol] -> D-Fructose 1-phosphate [cytosol] + Pyruvate [cytosol]. D-fructose transport via PEP:Pyr PTS, encoded by SAG0160_RS114730 and SAG0160_RS114730 and unknown gene and (SAG0160_RS114730 or SAG0160_RS112890) and SAG0160_RS117360.
- fluvstatin-glucuronide [extracellular space] -> fluvstatin-glucuronide [cytosol]. transport of D-Glucuronate fluvstatin-glucuronide, encoded by 1154875.3.688_58.peg.
- des-isopropyl-dihydro-fluvastatin-tetranor-glucuronide [extracellular space] -> des-isopropyl-dihydro-fluvastatin-tetranor-glucuronide [cytosol]. transport of D-Glucuronate des-isopropyl-dihydro-fluvastatin-tetranor-glucuronide, encoded by 1154875.3.688_58.peg.
- des-isopropyl-dihydro-fluvastatin-tetranor [cytosol] -> des-isopropyl-dihydro-fluvastatin-tetranor [extracellular space]. beta-glucuronidase reaction product export des-isopropyl-dihydro-fluvastatin-tetranor, no gene assigned.
- fluvastatin [cytosol] -> fluvastatin [extracellular space]. beta-glucuronidase reaction product export fluvastatin, no gene assigned.
- galactitol [extracellular space] + Phosphoenolpyruvate [cytosol] -> Galactitol 1-phosphate [cytosol] + Pyruvate [cytosol]. Galactitol transport via PEP:Pyr PTS, encoded by SAG0160_RS112565 and SAG0160_RS117360 and unknown genes.
- ATP [cytosol] + D-Galactose [extracellular space] + H2O [cytosol] -> ADP [cytosol] + D-Galactose [cytosol] + H+ [cytosol] + phosphate [cytosol]. D-galactose transport via ABC system (EC 3.6.3.17), no gene assigned.
- D-Glucosamine [extracellular space] + Phosphoenolpyruvate [cytosol] -> D-Glucosamine 6-phosphate [cytosol] + Pyruvate [cytosol]. D-glucosamine transport via PEP:Pyr PTS, encoded by SAG0160_RS117360 and unknown gene.
- ATP [cytosol] + gamma-butyrobetaine [extracellular space] + H2O [cytosol] -> ADP [cytosol] + gamma-butyrobetaine [cytosol] + H+ [cytosol] + phosphate [cytosol]. gbbtn[c] ABC transport, encoded by SAG0160_RS112600 and SAG0160_RS112605 and SAG0160_RS112605.
- glycolaldehyde [extracellular space] <-> glycolaldehyde [cytosol]. Glycoaldehydye reversible transport, no gene assigned.
- glucuronide-conjugate of 3-methoxy-acetaminophen [extracellular space] -> glucuronide-conjugate of 3-methoxy-acetaminophen [cytosol]. transport of D-Glucuronate glucuronide-conjugate of 3-methoxy-acetaminophen, encoded by 1154875.3.688_58.peg.
- D-glucuronate [extracellular space] + H+ [extracellular space] <-> D-glucuronate [cytosol] + H+ [cytosol]. glucuronate transport in via proton symport, no gene assigned.
- ATP [cytosol] + D-glucose [extracellular space] + H2O [cytosol] -> ADP [cytosol] + D-glucose [cytosol] + H+ [cytosol] + phosphate [cytosol]. D-glucose transport via ABC system (EC 3.6.3.17), encoded by SAG0160_RS119865.
- D-glucose [extracellular space] + Phosphoenolpyruvate [cytosol] -> D-Glucose 6-phosphate [cytosol] + Pyruvate [cytosol]. D-glucose transport via PEP:Pyr PTS, encoded by (unknown gene and SAG0160_RS117360 and unknown genes or (SAG0160_RS119700 and SAG0160_RS119700).
- ATP [cytosol] + L-glutamine [extracellular space] + H2O [cytosol] -> ADP [cytosol] + L-glutamine [cytosol] + H+ [cytosol] + phosphate [cytosol]. L-glutamine transport via ABC system (EC 3.6.3.21), encoded by 1154875.3.1503_24.peg.
- Galantamine Glucuronide [extracellular space] -> Galantamine Glucuronide [cytosol]. transport of D-Glucuronate Galantamine Glucuronide, encoded by 1154875.3.688_58.peg.
- Galantamine [cytosol] -> Galantamine [extracellular space]. beta-glucuronidase reaction product export Galantamine, no gene assigned.
- L-glutamate [extracellular space] + H+ [extracellular space] <-> L-glutamate [cytosol] + H+ [cytosol]. L-glutamate transport via proton symport, reversible, no gene assigned.
- ATP [cytosol] + Glycyl-L-asparagine [extracellular space] + H2O [cytosol] -> ADP [cytosol] + Glycyl-L-asparagine [cytosol] + H+ [cytosol] + phosphate [cytosol]. Glycyl-L-asparagine transport via ABC system, encoded by SAG0160_RS111145 or (SAG0160_RS113935 or SAG0160_RS111155) or (SAG0160_RS113940 or SAG0160_RS111150) or (SAG0160_RS116690 or SAG0160_RS111165).
- ATP [cytosol] + Glycyl-L-aspartate [extracellular space] + H2O [cytosol] -> ADP [cytosol] + Glycyl-L-aspartate [cytosol] + H+ [cytosol] + phosphate [cytosol]. Glycyl-L-aspartate transport via ABC system, encoded by SAG0160_RS111145 or (SAG0160_RS113935 or SAG0160_RS111155) or (SAG0160_RS113940 or SAG0160_RS111150) or (SAG0160_RS111165 or SAG0160_RS116690).
- ATP [cytosol] + glycine betaine [extracellular space] + H2O [cytosol] -> ADP [cytosol] + glycine betaine [cytosol] + H+ [cytosol] + phosphate [cytosol]. Glycine betaine transport via ABC system, encoded by (SAG0160_RS112605 and SAG0160_RS112605 and SAG0160_RS112600) or SAG0160_RS115710 or SAG0160_RS0110965 or SAG0160_RS112600.
- glycine betaine [extracellular space] + H+ [extracellular space] <-> glycine betaine [cytosol] + H+ [cytosol]. Glycine betaine transport via proton symport, reversible, encoded by SAG0160_RS115980.
- Glycerol 3-phosphate [extracellular space] + H+ [extracellular space] <-> Glycerol 3-phosphate [cytosol] + H+ [cytosol]. glycerol-3-phosphate transport in via proton symport, encoded by SAG0160_RS114270.
- ATP [cytosol] + Gly-Cys [extracellular space] + H2O [cytosol] -> ADP [cytosol] + Gly-Cys [cytosol] + H+ [cytosol] + phosphate [cytosol]. Gly-Cys ABC transporter, encoded by SAG0160_RS111145 or (SAG0160_RS113935 or SAG0160_RS111155) or (SAG0160_RS111150 or SAG0160_RS113940) or (SAG0160_RS111165 or SAG0160_RS116690).
- Glycerol [cytosol] <-> Glycerol [extracellular space]. Glycerol Transport via Channel, encoded by SAG0160_RS113345 or SAG0160_RS115365.
- ATP [cytosol] + Glycyl-L-glutamine [extracellular space] + H2O [cytosol] -> ADP [cytosol] + Glycyl-L-glutamine [cytosol] + H+ [cytosol] + phosphate [cytosol]. Glycyl-L-glutamine transport via ABC system, encoded by SAG0160_RS111145 or (SAG0160_RS111155 or SAG0160_RS113935) or (SAG0160_RS111150 or SAG0160_RS113940) or (SAG0160_RS111165 or SAG0160_RS116690).
- ATP [cytosol] + Glycyl-L-glutamate [extracellular space] + H2O [cytosol] -> ADP [cytosol] + Glycyl-L-glutamate [cytosol] + H+ [cytosol] + phosphate [cytosol]. Glycyl-L-glutamate transport via ABC system, encoded by SAG0160_RS111145 or (SAG0160_RS111155 or SAG0160_RS113935) or (SAG0160_RS113940 or SAG0160_RS111150) or (SAG0160_RS111165 or SAG0160_RS116690).
- Glycylleucine [extracellular space] + H+ [extracellular space] -> Glycylleucine [cytosol] + H+ [cytosol]. Transport of Glycylleucine by the Apical Pept1 Amino Acid Transporters, encoded by SAG0160_RS111145 or (SAG0160_RS111155 or SAG0160_RS113935) or (SAG0160_RS113940 or SAG0160_RS111150) or (SAG0160_RS111165 or SAG0160_RS116690).
- ATP [cytosol] + Glycyl-L-methionine [extracellular space] + H2O [cytosol] -> ADP [cytosol] + Glycyl-L-methionine [cytosol] + H+ [cytosol] + phosphate [cytosol]. Glycyl-L-methionine transport via ABC system, encoded by SAG0160_RS111145 or (SAG0160_RS111155 or SAG0160_RS113935) or (SAG0160_RS111150 or SAG0160_RS113940) or (SAG0160_RS116690 or SAG0160_RS111165).
- ATP [cytosol] + Glycylphenylalanine [extracellular space] + H2O [cytosol] -> ADP [cytosol] + Glycylphenylalanine [cytosol] + H+ [cytosol] + phosphate [cytosol]. Glycyl-L-phenylalanine transport via ABC system, encoded by SAG0160_RS111145 or (SAG0160_RS111155 or SAG0160_RS113935) or (SAG0160_RS111150 or SAG0160_RS113940) or (SAG0160_RS111165 or SAG0160_RS116690).
- ATP [cytosol] + Glycylproline [extracellular space] + H2O [cytosol] -> ADP [cytosol] + Glycylproline [cytosol] + H+ [cytosol] + phosphate [cytosol]. Glycyl-L-proline transport via ABC system, encoded by SAG0160_RS111145 or (SAG0160_RS111155 or SAG0160_RS113935) or (SAG0160_RS113940 or SAG0160_RS111150) or (SAG0160_RS111165 or SAG0160_RS116690).
- ATP [cytosol] + Glycyl-L-tyrosine [extracellular space] + H2O [cytosol] -> ADP [cytosol] + Glycyl-L-tyrosine [cytosol] + H+ [cytosol] + phosphate [cytosol]. Glycyl-L-tyrosine transport via ABC system, encoded by SAG0160_RS111145 or (SAG0160_RS113935 or SAG0160_RS111155) or (SAG0160_RS113940 or SAG0160_RS111150) or (SAG0160_RS116690 or SAG0160_RS111165).
- Gemfibrozil 1-O-Beta-Glucuronide [extracellular space] -> Gemfibrozil 1-O-Beta-Glucuronide [cytosol]. transport of D-Glucuronate Gemfibrozil 1-O-Beta-Glucuronide, encoded by 1154875.3.688_58.peg.
- M3 Glucuronide [extracellular space] -> M3 Glucuronide [cytosol]. transport of D-Glucuronate M3 Glucuronide, encoded by 1154875.3.688_58.peg.
- Gemfibrozil M3 (Benzoic Acid Metabolite) [cytosol] -> Gemfibrozil M3 (Benzoic Acid Metabolite) [extracellular space]. beta-glucuronidase reaction product export Gemfibrozil M3 (Benzoic Acid Metabolite), no gene assigned.
- M2 Glucuronide [extracellular space] -> M2 Glucuronide [cytosol]. transport of D-Glucuronate M2 Glucuronide, encoded by 1154875.3.688_58.peg.
- Gemfibrozil M2 (Benzyl Alcohol Metabolite) [cytosol] -> Gemfibrozil M2 (Benzyl Alcohol Metabolite) [extracellular space]. beta-glucuronidase reaction product export Gemfibrozil M2 (Benzyl Alcohol Metabolite), no gene assigned.
- M1 Glucuronide [extracellular space] -> M1 Glucuronide [cytosol]. transport of D-Glucuronate M1 Glucuronide, encoded by 1154875.3.688_58.peg.
- Gemfibrozil M1 (4-Ring Hydroxylated Metabolite) [cytosol] -> Gemfibrozil M1 (4-Ring Hydroxylated Metabolite) [extracellular space]. beta-glucuronidase reaction product export Gemfibrozil M1 (4-Ring Hydroxylated Metabolite), no gene assigned.
- Gemfibrozil [cytosol] -> Gemfibrozil [extracellular space]. beta-glucuronidase reaction product export Gemfibrozil, no gene assigned.
- glucuronide-thiomethyl-acetaminophen conjugate [extracellular space] -> glucuronide-thiomethyl-acetaminophen conjugate [cytosol]. transport of D-Glucuronate glucuronide-thiomethyl-acetaminophen conjugate, encoded by 1154875.3.688_58.peg.
- H2O [extracellular space] <-> H2O [cytosol]. H2O Transport via Diffusion, no gene assigned.
- ATP [cytosol] + H2O [cytosol] + Protoheme [extracellular space] -> ADP [cytosol] + H+ [cytosol] + Protoheme [cytosol] + phosphate [cytosol]. Heme transport via ABC system (EC 3.6.3.41), no gene assigned.
- L-histidine [cytosol] <-> L-histidine [extracellular space]. Transport of L-Histidine by Y+ Transporter, encoded by 1154875.3.1516_16.peg.
- 4-Amino-5-hydroxymethyl-2-methylpyrimidine [extracellular space] + ATP [cytosol] + H2O [cytosol] -> 4-Amino-5-hydroxymethyl-2-methylpyrimidine [cytosol] + ADP [cytosol] + H+ [cytosol] + phosphate [cytosol]. Hydroxymethylpyrimidine transport via ABC, encoded by 1154875.3.2080.peg.
- Hesperetin 3,7-Diglucuronide [extracellular space] -> Hesperetin 3,7-Diglucuronide [cytosol]. transport of D-Glucuronate Hesperetin 3 7-Diglucuronide, encoded by 1154875.3.688_58.peg.
- Hesperetin 3-O-Glucuronide 7-Sulfate [extracellular space] -> Hesperetin 3-O-Glucuronide 7-Sulfate [cytosol]. transport of D-Glucuronate Hesperetin 3-O-Glucuronide 7-Sulfate, encoded by 1154875.3.688_58.peg.
- Hesperetin 3-O-Sulfate [cytosol] -> Hesperetin 3-O-Sulfate [extracellular space]. beta-glucuronidase reaction product export Hesperetin 3-O-Sulfate, no gene assigned.
- Hesperetin 7-O-Glucuronide 3-Sulfate [extracellular space] -> Hesperetin 7-O-Glucuronide 3-Sulfate [cytosol]. transport of D-Glucuronate Hesperetin 7-O-Glucuronide 3-Sulfate, encoded by 1154875.3.688_58.peg.
- Hesperetin 7-O-Sulfate [cytosol] -> Hesperetin 7-O-Sulfate [extracellular space]. beta-glucuronidase reaction product export Hesperetin 7-O-Sulfate, no gene assigned.
- Hesperetin [cytosol] -> Hesperetin [extracellular space]. beta-glucuronidase reaction product export Hesperetin, no gene assigned.
- ibuprofen acyl glucuronide [extracellular space] -> ibuprofen acyl glucuronide [cytosol]. transport of D-Glucuronate ibuprofen acyl glucuronide, encoded by 1154875.3.688_58.peg.
- ibuprofen-S [cytosol] -> ibuprofen-S [extracellular space]. beta-glucuronidase reaction product export ibuprofen-S, no gene assigned.
- ATP [cytosol] + H2O [cytosol] + L-isoleucine [extracellular space] -> ADP [cytosol] + H+ [cytosol] + L-isoleucine [cytosol] + phosphate [cytosol]. L-isoleucine transport via ABC system, encoded by 1154875.3.1599.peg or 1154875.3.1600_25.peg or 1154875.3.1601_26.peg or 1154875.3.1602_23.peg or 1154875.3.1603_22.peg.
- L-isoleucine [extracellular space] <-> L-isoleucine [cytosol]. Transport of L-Isoleucine  via Diffusion, encoded by 1154875.3.399_29.peg.
- H+ [extracellular space] + L-isoleucine [extracellular space] -> H+ [cytosol] + L-isoleucine [cytosol]. L isoleucine transport in via proton symport, encoded by SAG0160_RS113780 or SAG0160_RS113415.
- L-isoleucine [extracellular space] + Sodium [extracellular space] -> L-isoleucine [cytosol] + Sodium [cytosol]. Transport of L-Isoleucine  via Sodium Symport, encoded by 1154875.3.1581_27.peg or 1154875.3.1654_27.peg.
- Indomethacin Glucuronide [extracellular space] -> Indomethacin Glucuronide [cytosol]. transport of D-Glucuronate Indomethacin Glucuronide, encoded by 1154875.3.688_58.peg.
- Indomethacin [cytosol] -> Indomethacin [extracellular space]. beta-glucuronidase reaction product export Indomethacin, no gene assigned.
- Indanyl Glucuronide M1 [extracellular space] -> Indanyl Glucuronide M1 [cytosol]. transport of D-Glucuronate Indanyl Glucuronide M1, encoded by 1154875.3.688_58.peg.
- Indinavir [cytosol] -> Indinavir [extracellular space]. beta-glucuronidase reaction product export Indinavir, no gene assigned.
- Isosorbide 5-Mononitrate 2-Beta-D-Glucuronide [extracellular space] -> Isosorbide 5-Mononitrate 2-Beta-D-Glucuronide [cytosol]. transport of D-Glucuronate Isosorbide 5-Mononitrate 2-Beta-D-Glucuronide, encoded by 1154875.3.688_58.peg.
- Isosorbide 5-Mononitrate [cytosol] -> Isosorbide 5-Mononitrate [extracellular space]. beta-glucuronidase reaction product export Isosorbide 5-Mononitrate, no gene assigned.
- Ketoprofen Glucuronide [extracellular space] -> Ketoprofen Glucuronide [cytosol]. transport of D-Glucuronate Ketoprofen Glucuronide, encoded by 1154875.3.688_58.peg.
- Ketoprofen (2-(3-Benzoylphenyl)Propionic Acid) [cytosol] -> Ketoprofen (2-(3-Benzoylphenyl)Propionic Acid) [extracellular space]. beta-glucuronidase reaction product export Ketoprofen (2-(3-Benzoylphenyl)Propionic Acid), no gene assigned.
- Lactose [extracellular space] + Phosphoenolpyruvate [cytosol] -> Lactose 6-phosphate [cytosol] + Pyruvate [cytosol]. Lactose transport via PEP:Pyr PTS (EC 2.8.3.1), encoded by SAG0160_RS115205 or SAG0160_RS115200 or SAG0160_RS115205.
- ATP [cytosol] + H2O [cytosol] + L-leucine [extracellular space] -> ADP [cytosol] + H+ [cytosol] + L-leucine [cytosol] + phosphate [cytosol]. L-leucine transport via ABC system, encoded by 1154875.3.1599.peg or 1154875.3.1600_25.peg or 1154875.3.1601_26.peg or 1154875.3.1602_23.peg or 1154875.3.1603_22.peg.
- H+ [extracellular space] + L-leucine [extracellular space] <-> H+ [cytosol] + L-leucine [cytosol]. L-leucine reversible transport via proton symport, encoded by SAG0160_RS113415 or SAG0160_RS113780.
- L-leucine [extracellular space] + Sodium [extracellular space] -> L-leucine [cytosol] + Sodium [cytosol]. Transport of L-Leucine via Sodium Symport, encoded by 1154875.3.1581_27.peg or 1154875.3.1654_27.peg.
- Losartan-E3174/ losartan-M6 [cytosol] -> Losartan-E3174/ losartan-M6 [extracellular space]. beta-glucuronidase reaction product export Losartan-E3174/ losartan-M6, no gene assigned.
- Losartan-N1-glucuronide [extracellular space] -> Losartan-N1-glucuronide [cytosol]. transport of D-Glucuronate Losartan-N1-glucuronide, encoded by 1154875.3.688_58.peg.
- Losartan-M4 (glucuronide derivative) [extracellular space] -> Losartan-M4 (glucuronide derivative) [cytosol]. transport of D-Glucuronate Losartan-M4 (glucuronide derivative), encoded by 1154875.3.688_58.peg.
- Losartan-N2-glucuronide / Losartan-M7 [extracellular space] -> Losartan-N2-glucuronide / Losartan-M7 [cytosol]. transport of D-Glucuronate Losartan-N2-glucuronide / Losartan-M7, encoded by 1154875.3.688_58.peg.
- Losartan [cytosol] -> Losartan [extracellular space]. beta-glucuronidase reaction product export Losartan, no gene assigned.
- H+ [extracellular space] + L-lysine [extracellular space] <-> H+ [cytosol] + L-lysine [cytosol]. L-lysine reversible transport via proton symport, encoded by 1154875.3.2112_25.peg.
- H+ [extracellular space] + L-lactate [extracellular space] <-> H+ [cytosol] + L-lactate [cytosol]. L-Lactate Reversible Transport via Proton Symport, no gene assigned.
- ATP [cytosol] + H2O [cytosol] + Maltohexaose [extracellular space] -> ADP [cytosol] + H+ [cytosol] + Maltohexaose [cytosol] + phosphate [cytosol]. maltohexaose transport via ABC system, encoded by SAG0160_RS114245 or SAG0160_RS114240 or SAG0160_RS114250.
- ATP [cytosol] + H2O [cytosol] + maltotriose [extracellular space] -> ADP [cytosol] + H+ [cytosol] + maltotriose [cytosol] + phosphate [cytosol]. Maltotriose transport via ABC system (EC 3.6.3), encoded by SAG0160_RS114245 and unknown gene and SAG0160_RS114240 and SAG0160_RS114250.
- ATP [cytosol] + H2O [cytosol] + Maltose [extracellular space] -> ADP [cytosol] + H+ [cytosol] + Maltose [cytosol] + phosphate [cytosol]. maltose transport via ABC system (EC 3.6.3.19), encoded by SAG0160_RS119865 or (SAG0160_RS114240 and SAG0160_RS114250 and SAG0160_RS114245).
- Maltose [extracellular space] + Phosphoenolpyruvate [cytosol] -> Maltose 6-phosphate [cytosol] + Pyruvate [cytosol]. maltose transport via PEP:Pyr PTS, encoded by unknown gene and SAG0160_RS119700 and SAG0160_RS117360 and SAG0160_RS119700.
- D-Mannose [extracellular space] + Phosphoenolpyruvate [cytosol] -> D-Mannose 6-phosphate [cytosol] + Pyruvate [cytosol]. D-mannose transport via PEP:Pyr PTS, encoded by (SAG0160_RS118880 or SAG0160_RS119750) or (SAG0160_RS118870 and unknown gene and SAG0160_RS118870 and SAG0160_RS118875 and SAG0160_RS117360).
- Midazolam-Glucuronide [extracellular space] -> Midazolam-Glucuronide [cytosol]. transport of D-Glucuronate Midazolam-glucuronide, encoded by 1154875.3.688_58.peg.
- Midazolam Glucuronide [extracellular space] -> Midazolam Glucuronide [cytosol]. transport of D-Glucuronate Midazolam Glucuronide, encoded by 1154875.3.688_58.peg.
- Midazolam [cytosol] -> Midazolam [extracellular space]. beta-glucuronidase reaction product export Midazolam, no gene assigned.
- ATP [cytosol] + H2O [cytosol] + L-methionyl-L-alanine [extracellular space] -> ADP [cytosol] + H+ [cytosol] + L-methionyl-L-alanine [cytosol] + phosphate [cytosol]. L-methionyl-L-alanine transport via ABC system, encoded by SAG0160_RS111145 or (SAG0160_RS113935 or SAG0160_RS111155) or (SAG0160_RS111150 or SAG0160_RS113940) or (SAG0160_RS116690 or SAG0160_RS111165).
- ATP [cytosol] + H2O [cytosol] + D-Methionine [extracellular space] -> ADP [cytosol] + H+ [cytosol] + D-Methionine [cytosol] + phosphate [cytosol]. D-methionine transport via ABC system, encoded by (SAG0160_RS113390 or SAG0160_RS117590 or SAG0160_RS116725) and unknown gene and (SAG0160_RS117595 or SAG0160_RS113405).
- ATP [cytosol] + H2O [cytosol] + L-Methionine Sulfoxide [extracellular space] -> ADP [cytosol] + H+ [cytosol] + L-Methionine Sulfoxide [cytosol] + phosphate [cytosol]. L-methionine S-oxide transport via ABC system, encoded by (SAG0160_RS117595 or SAG0160_RS113405) and (SAG0160_RS117590 or SAG0160_RS116725 or SAG0160_RS113390) and unknown gene.
- ATP [cytosol] + H2O [cytosol] + L-methionine-R-sulfoxide [extracellular space] -> ADP [cytosol] + H+ [cytosol] + L-methionine-R-sulfoxide [cytosol] + phosphate [cytosol]. L-methionine R-oxide transport via ABC system, encoded by (SAG0160_RS113405 or SAG0160_RS117595) and (SAG0160_RS116725 or SAG0160_RS117590 or SAG0160_RS113390) and unknown gene.
- ATP [cytosol] + H2O [cytosol] + L-methionine [extracellular space] -> ADP [cytosol] + H+ [cytosol] + L-methionine [cytosol] + phosphate [cytosol]. L-methionine transport via ABC system, encoded by 1154875.3.1238_23.peg or 1154875.3.1256_23.peg or 1154875.3.1650_28.peg or 1154875.3.1651_27.peg or 1154875.3.1652_26.peg or 1154875.3.1657_23.peg.
- Misonidazole Glucuronide [extracellular space] -> Misonidazole Glucuronide [cytosol]. transport of D-Glucuronate Misonidazole Glucuronide, encoded by 1154875.3.688_58.peg.
- Misonidazole [cytosol] -> Misonidazole [extracellular space]. beta-glucuronidase reaction product export Misonidazole, no gene assigned.
- Menaquinone 7 [extracellular space] -> Menaquinone 7 [cytosol]. Menaquinone secretion (menaquinone 7), no gene assigned.
- D-Mannitol [extracellular space] + Phosphoenolpyruvate [cytosol] -> D-Mannitol 1-phosphate [cytosol] + Pyruvate [cytosol]. mannitol transport via PEP:Pyr PTS, encoded by unknown gene and SAG0160_RS117360 and unknown genes.
- ATP [cytosol] + H2O [cytosol] + Mn2+ [extracellular space] -> ADP [cytosol] + H+ [cytosol] + Mn2+ [cytosol] + phosphate [cytosol]. manganese transport via ABC system (EC 3.6.3.35), encoded by unknown gene and SAG0160_RS113885 and SAG0160_RS113875 and SAG0160_RS113880.
- H+ [extracellular space] + Mn2+ [extracellular space] -> H+ [cytosol] + Mn2+ [cytosol]. manganese transport in via proton symport, encoded by SAG0160_RS117735.
- Morphine 3-Glucuronide [extracellular space] -> Morphine 3-Glucuronide [cytosol]. transport of D-Glucuronate Morphine 3-Glucuronide, encoded by 1154875.3.688_58.peg.
- Morphine 6-Glucuronide [extracellular space] -> Morphine 6-Glucuronide [cytosol]. transport of D-Glucuronate Morphine 6-Glucuronide, encoded by 1154875.3.688_58.peg.
- Morphine [cytosol] -> Morphine [extracellular space]. beta-glucuronidase reaction product export Morphine, no gene assigned.
- Metronidazole Beta-D-Glucuronide [extracellular space] -> Metronidazole Beta-D-Glucuronide [cytosol]. transport of D-Glucuronate Metronidazole Beta-D-Glucuronide, encoded by 1154875.3.688_58.peg.
- Metronidazole [cytosol] -> Metronidazole [extracellular space]. beta-glucuronidase reaction product export Metronidazole, no gene assigned.
- ATP [cytosol] + H2O [cytosol] + Nicotinate [extracellular space] -> ADP [cytosol] + H+ [cytosol] + Nicotinate [cytosol] + phosphate [cytosol]. Nicotinic acid transport in via ABC transporter, encoded by 1154875.3.1622.peg.
- H+ [extracellular space] + Sodium [cytosol] <-> H+ [cytosol] + Sodium [extracellular space]. Sodium Proton Antiporter (H:Na Is 1:1), encoded by SAG0160_RS116810 or (unknown gene and SAG0160_RS116810).
- Ammonium [extracellular space] <-> Ammonium [cytosol]. Transport of Ammonium ion (EC 3.2.1.18), no gene assigned.
- Nisoldipine (M5) Glucuronide [extracellular space] -> Nisoldipine (M5) Glucuronide [cytosol]. transport of D-Glucuronate Nisoldipine (M5) Glucuronide, encoded by 1154875.3.688_58.peg.